# Methylglyoxal Degradation I (SMP0295778)

Organism: Stenotrophomonas maltophilia K279a
Category: Metabolite Pathway / Metabolic
Propagated by homology from SMP0002125

## Summary
The degradation of methylglyoxal starts with methylglyoxal being degraded by interacting with glutathione and a glyoxalase resulting in the release of a (R)-S-lactoylglutatione. This compound in turn reacts with a water molecule through a glyoxalase II resulting in the releas of glutathione, a hydrogen ion and an R-lactate. The R-lactate in turn reacts with an ubiquinone through a D-lactate dehydrogenase resulting in the release of an ubiquinol and a pyruvate which can then be incorporated the pyruvate metabolism